One subsystem of filtered-Reactions.tbl (DriesClose/Validation-PaRMMoSaHN), a genome-scale metabolic model of an organism or community that the file does not name: 3 reactions and 1 gene.

reaction | equation | compartment | EC | gene rule | PMID
ATP:choline phosphotransferase | ATP + Choline => H+ + ADP + Phosphocholine | cytosol | 2.7.1.32 | HFBJIN_23840 | -
CTP:choline-phosphate cytidylyltransferase | CTP + Phosphocholine <=> PPi + CDPcholine | cytosol | 2.7.7.15 | HFBJIN_23840 | -
CTP:choline-phosphate cytidylyltransferase | CTP + 2-Trimethylaminoethylphosphonate <=> PPi + CMP-2-trimethylaminoethylphosphonate | cytosol | 2.7.7.15 | HFBJIN_23840 | -

Subsystem: plasmalogen biosynthesis I (aerobic)